Reactions with no subsystem in an organism or community that the file does not name (part 21 of 106)
Subsystem of modelKMX_Humantransferin (edkerk/pcSecYeastSpecies), a genome-scale metabolic model of an organism or community that the file does not name. It holds 17128 reactions and 738 genes.

4232. KLMA 20319 M9 cycle accumulation
   KLMA_20319_M9_misf => KLMA_20319_M9_misf2  (endoplasmic reticulum)

4233. KLMA 20319 M8 GLNG Golgi N linked glycosylation I sec Och1p complex
   GDP-alpha-D-mannose[Golgi] + KLMA 20319 M8[Golgi] => GDP[Golgi] + KLMA 20319 M8 GNG G1[Golgi]  (Golgi)

4234. KLMA 20319 M8 GLNG Golgi N linked glycosylation II sec MPOLI complex
   GDP-alpha-D-mannose[Golgi] + KLMA 20319 M8 GNG G1[Golgi] => GDP[Golgi] + KLMA 20319 M8 GNG G2[Golgi]  (Golgi)

4235. KLMA 20319 M8 GLNG Golgi N linked glycosylation III sec MPoLII complex
   7.8 GDP-alpha-D-mannose[Golgi] + KLMA 20319 M8 GNG G2[Golgi] => 7.8 GDP[Golgi] + KLMA 20319 M8 GNG G3[Golgi]  (Golgi)

4236. KLMA 20319 M8 GLNG Golgi N linked glycosylation II sec Mnn1p Mnn2p Mnn5p complex
   GDP-alpha-D-mannose[Golgi] + KLMA 20319 M8 GNG G3[Golgi] => GDP[Golgi] + KLMA 20319 M8 GNG G4[Golgi]  (Golgi)

4237. KLMA_20319_M8_GNG_G4 Mature
   KLMA 20319 M8 GNG G4[Golgi] => KLMA 20319 M8 GNG G4 mature[Golgi]  (Golgi)

4238. KLMA_20319_M8_GNG_G4_mature_GLER3_final demand
   KLMA_20319_mature => KLMA_20319_folding  (endoplasmic reticulum)

4239. KLMA_20323_ERAD2B
   KLMA_20323_misf => KLMA_20323_misf_G1  (endoplasmic reticulum)

4240. KLMA_20323_ER no real function3
   KLMA_20323_misf_G1 => KLMA_20323_misf_G2  (endoplasmic reticulum)

4241. KLMA_20323_ER no real function4
   KLMA_20323_misf_G2 => KLMA_20323_misf_G3  (endoplasmic reticulum)

4242. KLMA 20323 GPImisfoldII
   KLMA_20323_misf_G3 => KLMA_20323_misf_G4  (endoplasmic reticulum)

4243. KLMA_20323_Survaliancecplx formation of misfoled protein_Yos9p_Hrd3p_Hrd1p_Usa1p_Der1p
   KLMA_20323_misf_G4 => KLMA_20323_misf_G5  (endoplasmic reticulum)

4244. KLMA 20323 ERAD sec Dsk2p Rad23p Uba1p complex
   KLMA 20323 misf G6 => KLMA 20323 misfolding  (cytoplasm)

4245. KLMA_20323_degradation_misfolding_c
   KLMA 20323 misfolding => KLMA 20323 subunit  (cytoplasm)

4246. r_KLMA_20323_subunit_degradation
   575 ATP + 575 H2O + KLMA 20323 subunit => 575 H+ + 575 ADP + 575 phosphate + 21 L-glycine + 51 L-serine + 12 L-glutamate + 19 L-glutamine + 7 L-aspartate + 21 L-alanine + 23 L-asparagine + 11 L-arginine + 26 L-threonine + 8 L-cysteine + 6 L-tryptophan + 15 L-methionine + 47 L-leucine + 28 L-valine + 46 L-isoleucine + 30 L-lysine + 16 L-proline + 12 L-histidine + 33 L-phenylalanine + 12 L-tyrosine  (cytoplasm)

4247. KLMA_20323_cycle_accumulation
   KLMA_20323_misf => KLMA_20323_misf2  (endoplasmic reticulum)

4248. KLMA_20323 Mature
   KLMA_20323[Golgi] => KLMA 20323 mature[Golgi]  (Golgi)

4249. KLMA_20326_ERAD2B
   KLMA_20326_misf => KLMA_20326_misf_G1  (endoplasmic reticulum)

4250. KLMA_20326_ER no real function3
   KLMA_20326_misf_G1 => KLMA_20326_misf_G2  (endoplasmic reticulum)

4251. KLMA_20326_ER no real function4
   KLMA_20326_misf_G2 => KLMA_20326_misf_G3  (endoplasmic reticulum)

4252. KLMA 20326 GPImisfoldII
   KLMA_20326_misf_G3 => KLMA_20326_misf_G4  (endoplasmic reticulum)

4253. KLMA_20326_Survaliancecplx formation of misfoled protein_Yos9p_Hrd3p_Hrd1p_Usa1p_Der1p
   KLMA_20326_misf_G4 => KLMA_20326_misf_G5  (endoplasmic reticulum)

4254. KLMA 20326 ERAD sec Dsk2p Rad23p Uba1p complex
   KLMA 20326 misf G6 => KLMA 20326 misfolding  (cytoplasm)

4255. KLMA_20326_degradation_misfolding_c
   KLMA 20326 misfolding => KLMA 20326 subunit  (cytoplasm)

4256. r_KLMA_20326_subunit_degradation
   637 ATP + 637 H2O + KLMA 20326 subunit => 637 H+ + 637 ADP + 637 phosphate + 47 L-glycine + 47 L-serine + 16 L-glutamate + 8 L-glutamine + 16 L-aspartate + 28 L-alanine + 14 L-asparagine + 21 L-arginine + 30 L-threonine + 9 L-cysteine + 8 L-tryptophan + 16 L-methionine + 42 L-leucine + 35 L-valine + 44 L-isoleucine + 19 L-lysine + 18 L-proline + 7 L-histidine + 48 L-phenylalanine + 18 L-tyrosine  (cytoplasm)

4257. KLMA_20326_cycle_accumulation
   KLMA_20326_misf => KLMA_20326_misf2  (endoplasmic reticulum)

4258. KLMA_20326 Mature
   KLMA_20326[Golgi] => KLMA 20326 mature[Golgi]  (Golgi)

4259. KLMA_20351 folding into m
   KLMA 20351 peptide => KLMA 20351 folding  (mitochondrion)

4260. KLMA_20351 Misfolding
   KLMA 20351 folding => KLMA 20351 misfolding  (mitochondrion)

4261. KLMA_20351 Misfolding
   KLMA 20351 misfolding => KLMA 20351 subunit  (mitochondrion)

4262. KLMA 20366 M9 ERAD2B
   KLMA_20366_M9_misf => KLMA_20366_M9_misf_G1  (endoplasmic reticulum)

4263. KLMA 20366 M9 GPImisfoldII
   KLMA_20366_M9_misf_G3 => KLMA_20366_M9_misf_G4  (endoplasmic reticulum)

4264. KLMA_20366_M9_Survaliancecplx formation of misfoled protein_Yos9p_Hrd3p_Hrd1p_Usa1p_Der1p
   KLMA_20366_M9_misf_G4 => KLMA_20366_M9_misf_G5  (endoplasmic reticulum)

4265. KLMA_20366_degradation_misfolding_c
   KLMA 20366 misfolding => KLMA 20366 subunit  (cytoplasm)

4266. r_KLMA_20366_subunit_degradation
   639 ATP + 639 H2O + KLMA 20366 subunit => 639 H+ + 639 ADP + 639 phosphate + 34 L-glycine + 45 L-serine + 19 L-glutamate + 9 L-glutamine + 13 L-aspartate + 27 L-alanine + 29 L-asparagine + 6 L-arginine + 23 L-threonine + 5 L-cysteine + 12 L-tryptophan + 6 L-methionine + 51 L-leucine + 43 L-valine + 55 L-isoleucine + 20 L-lysine + 21 L-proline + 11 L-histidine + 32 L-phenylalanine + 32 L-tyrosine  (cytoplasm)

4267. KLMA 20366 M9 cycle accumulation
   KLMA_20366_M9_misf => KLMA_20366_M9_misf2  (endoplasmic reticulum)

4268. KLMA 20366 M8 GLNG Golgi N linked glycosylation I sec Och1p complex
   2 GDP-alpha-D-mannose[Golgi] + KLMA 20366 M8[Golgi] => 2 GDP[Golgi] + KLMA 20366 M8 GNG G1[Golgi]  (Golgi)

4269. KLMA 20366 M8 GLNG Golgi N linked glycosylation II sec MPOLI complex
   2 GDP-alpha-D-mannose[Golgi] + KLMA 20366 M8 GNG G1[Golgi] => 2 GDP[Golgi] + KLMA 20366 M8 GNG G2[Golgi]  (Golgi)

4270. KLMA 20366 M8 GLNG Golgi N linked glycosylation III sec MPoLII complex
   15.6 GDP-alpha-D-mannose[Golgi] + KLMA 20366 M8 GNG G2[Golgi] => 15.6 GDP[Golgi] + KLMA 20366 M8 GNG G3[Golgi]  (Golgi)

4271. KLMA 20366 M8 GLNG Golgi N linked glycosylation II sec Mnn1p Mnn2p Mnn5p complex
   2 GDP-alpha-D-mannose[Golgi] + KLMA 20366 M8 GNG G3[Golgi] => 2 GDP[Golgi] + KLMA 20366 M8 GNG G4[Golgi]  (Golgi)

4272. KLMA_20366_M8_GNG_G4 Mature
   KLMA 20366 M8 GNG G4[Golgi] => KLMA 20366 M8 GNG G4 mature[Golgi]  (Golgi)

4273. KLMA_20368_ERAD2B
   KLMA_20368_misf => KLMA_20368_misf_G1  (endoplasmic reticulum)

4274. KLMA_20368_ER no real function3
   KLMA_20368_misf_G1 => KLMA_20368_misf_G2  (endoplasmic reticulum)

4275. KLMA_20368_ER no real function4
   KLMA_20368_misf_G2 => KLMA_20368_misf_G3  (endoplasmic reticulum)

4276. KLMA 20368 GPImisfoldII
   KLMA_20368_misf_G3 => KLMA_20368_misf_G4  (endoplasmic reticulum)

4277. KLMA 20368 sec Cue1p Ubc6p Ubc7p Hrd1p Hrd3p Der1p complex
   KLMA_20368_misf_G4 => KLMA_20368_misf_G5  (endoplasmic reticulum)

4278. KLMA_20368_ERADM2_sec_Cue1p_Ubc6p_Ubc7p_Doa10p_complex
   KLMA_20368_misf_G4 => KLMA_20368_misf_G5  (endoplasmic reticulum)

4279. KLMA 20368 ERAD sec Dsk2p Rad23p Uba1p complex
   KLMA 20368 misf G6 => KLMA 20368 misfolding  (cytoplasm)

4280. KLMA_20368_degradation_misfolding_c
   KLMA 20368 misfolding => KLMA 20368 subunit  (cytoplasm)

4281. r_KLMA_20368_subunit_degradation
   401 ATP + 401 H2O + KLMA 20368 subunit => 401 H+ + 401 ADP + 401 phosphate + 21 L-glycine + 17 L-serine + 14 L-glutamate + 11 L-glutamine + 6 L-aspartate + 22 L-alanine + 8 L-asparagine + 10 L-arginine + 16 L-threonine + 4 L-cysteine + 7 L-tryptophan + 12 L-methionine + 36 L-leucine + 28 L-valine + 22 L-isoleucine + 13 L-lysine + 18 L-proline + 6 L-histidine + 18 L-phenylalanine + 21 L-tyrosine  (cytoplasm)

4282. KLMA_20368_cycle_accumulation
   KLMA_20368_misf => KLMA_20368_misf2  (endoplasmic reticulum)

4283. KLMA_20368 Mature
   KLMA_20368[Golgi] => KLMA 20368 mature[Golgi]  (Golgi)

4284. KLMA_20368_mature_GLER3_final demand
   KLMA_20368_mature => KLMA_20368_folding  (endoplasmic reticulum)

4285. KLMA 20402 M9 ERAD2B
   KLMA_20402_M9_misf => KLMA_20402_M9_misf_G1  (endoplasmic reticulum)

4286. KLMA 20402 M9 GPImisfoldII
   KLMA_20402_M9_misf_G3 => KLMA_20402_M9_misf_G4  (endoplasmic reticulum)

4287. KLMA_20402_M9_Survaliancecplx formation of misfoled protein_Yos9p_Hrd3p_Hrd1p_Usa1p_Der1p
   KLMA_20402_M9_misf_G4 => KLMA_20402_M9_misf_G5  (endoplasmic reticulum)

4288. KLMA_20402_degradation_misfolding_c
   KLMA 20402 misfolding => KLMA 20402 subunit  (cytoplasm)

4289. r_KLMA_20402_subunit_degradation
   661 ATP + 661 H2O + KLMA 20402 subunit => 661 H+ + 661 ADP + 661 phosphate + 45 L-glycine + 54 L-serine + 17 L-glutamate + 19 L-glutamine + 15 L-aspartate + 27 L-alanine + 20 L-asparagine + 24 L-arginine + 24 L-threonine + 12 L-cysteine + 9 L-tryptophan + 14 L-methionine + 57 L-leucine + 40 L-valine + 42 L-isoleucine + 14 L-lysine + 22 L-proline + 4 L-histidine + 30 L-phenylalanine + 21 L-tyrosine  (cytoplasm)

4290. KLMA 20402 M9 cycle accumulation
   KLMA_20402_M9_misf => KLMA_20402_M9_misf2  (endoplasmic reticulum)

4291. KLMA 20402 M8 GLNG Golgi N linked glycosylation I sec Och1p complex
   GDP-alpha-D-mannose[Golgi] + KLMA 20402 M8[Golgi] => GDP[Golgi] + KLMA 20402 M8 GNG G1[Golgi]  (Golgi)

4292. KLMA 20402 M8 GLNG Golgi N linked glycosylation II sec MPOLI complex
   GDP-alpha-D-mannose[Golgi] + KLMA 20402 M8 GNG G1[Golgi] => GDP[Golgi] + KLMA 20402 M8 GNG G2[Golgi]  (Golgi)

4293. KLMA 20402 M8 GLNG Golgi N linked glycosylation III sec MPoLII complex
   7.8 GDP-alpha-D-mannose[Golgi] + KLMA 20402 M8 GNG G2[Golgi] => 7.8 GDP[Golgi] + KLMA 20402 M8 GNG G3[Golgi]  (Golgi)

4294. KLMA 20402 M8 GLNG Golgi N linked glycosylation II sec Mnn1p Mnn2p Mnn5p complex
   GDP-alpha-D-mannose[Golgi] + KLMA 20402 M8 GNG G3[Golgi] => GDP[Golgi] + KLMA 20402 M8 GNG G4[Golgi]  (Golgi)

4295. KLMA_20402_M8_GNG_G4 Mature
   KLMA 20402 M8 GNG G4[Golgi] => KLMA 20402 M8 GNG G4 mature[Golgi]  (Golgi)

4296. KLMA 20405 M9 ERAD2B
   KLMA_20405_M9_misf => KLMA_20405_M9_misf_G1  (endoplasmic reticulum)

4297. KLMA 20405 M9 GPImisfoldII
   KLMA_20405_M9_misf_G3 => KLMA_20405_M9_misf_G4  (endoplasmic reticulum)

4298. KLMA 20405 M9 sec Cue1p Ubc6p Ubc7p Hrd1p Hrd3p Der1p complex
   KLMA_20405_M9_misf_G4 => KLMA_20405_M9_misf_G5  (endoplasmic reticulum)

4299. KLMA 20405 M9 ERADM2 sec Cue1p Ubc6p Ubc7p Doa10p complex
   KLMA_20405_M9_misf_G4 => KLMA_20405_M9_misf_G5  (endoplasmic reticulum)

4300. KLMA_20405_degradation_misfolding_c
   KLMA 20405 misfolding => KLMA 20405 subunit  (cytoplasm)

4301. r_KLMA_20405_subunit_degradation
   553 ATP + 553 H2O + KLMA 20405 subunit => 553 H+ + 553 ADP + 553 phosphate + 27 L-glycine + 28 L-serine + 14 L-glutamate + 11 L-glutamine + 17 L-aspartate + 24 L-alanine + 15 L-asparagine + 12 L-arginine + 19 L-threonine + 7 L-cysteine + 6 L-tryptophan + 11 L-methionine + 59 L-leucine + 33 L-valine + 40 L-isoleucine + 21 L-lysine + 21 L-proline + 8 L-histidine + 37 L-phenylalanine + 17 L-tyrosine  (cytoplasm)

4302. KLMA 20405 M9 cycle accumulation
   KLMA_20405_M9_misf => KLMA_20405_M9_misf2  (endoplasmic reticulum)

4303. KLMA 20405 M8 GLNG Golgi N linked glycosylation I sec Och1p complex
   2 GDP-alpha-D-mannose[Golgi] + KLMA 20405 M8[Golgi] => 2 GDP[Golgi] + KLMA 20405 M8 GNG G1[Golgi]  (Golgi)

4304. KLMA 20405 M8 GLNG Golgi N linked glycosylation II sec MPOLI complex
   2 GDP-alpha-D-mannose[Golgi] + KLMA 20405 M8 GNG G1[Golgi] => 2 GDP[Golgi] + KLMA 20405 M8 GNG G2[Golgi]  (Golgi)

4305. KLMA 20405 M8 GLNG Golgi N linked glycosylation III sec MPoLII complex
   15.6 GDP-alpha-D-mannose[Golgi] + KLMA 20405 M8 GNG G2[Golgi] => 15.6 GDP[Golgi] + KLMA 20405 M8 GNG G3[Golgi]  (Golgi)

4306. KLMA 20405 M8 GLNG Golgi N linked glycosylation II sec Mnn1p Mnn2p Mnn5p complex
   2 GDP-alpha-D-mannose[Golgi] + KLMA 20405 M8 GNG G3[Golgi] => 2 GDP[Golgi] + KLMA 20405 M8 GNG G4[Golgi]  (Golgi)

4307. KLMA_20405_M8_GNG_G4 Mature
   KLMA 20405 M8 GNG G4[Golgi] => KLMA 20405 M8 GNG G4 mature[Golgi]  (Golgi)

4308. KLMA_20408 folding into n
   KLMA 20408 peptide => KLMA 20408 folding  (nucleus)

4309. KLMA_20408 Misfolding
   KLMA 20408 folding => KLMA 20408 misfolding  (nucleus)

4310. KLMA_20408 Misfolding
   KLMA 20408 misfolding => KLMA 20408 subunit  (nucleus)

4311. KLMA 20423 M9 ERAD2B
   KLMA_20423_M9_misf => KLMA_20423_M9_misf_G1  (endoplasmic reticulum)

4312. KLMA 20423 M9 GPImisfoldII
   KLMA_20423_M9_misf_G3 => KLMA_20423_M9_misf_G4  (endoplasmic reticulum)

4313. KLMA_20423_M9_Survaliancecplx formation of misfoled protein_Yos9p_Hrd3p_Hrd1p_Usa1p_Der1p
   KLMA_20423_M9_misf_G4 => KLMA_20423_M9_misf_G5  (endoplasmic reticulum)

4314. KLMA_20423_degradation_misfolding_c
   KLMA 20423 misfolding => KLMA 20423 subunit  (cytoplasm)

4315. r_KLMA_20423_subunit_degradation
   599 ATP + 599 H2O + KLMA 20423 subunit => 599 H+ + 599 ADP + 599 phosphate + 30 L-glycine + 55 L-serine + 12 L-glutamate + 14 L-glutamine + 11 L-aspartate + 33 L-alanine + 16 L-asparagine + 10 L-arginine + 27 L-threonine + 9 L-cysteine + 7 L-tryptophan + 11 L-methionine + 60 L-leucine + 34 L-valine + 37 L-isoleucine + 15 L-lysine + 19 L-proline + 10 L-histidine + 34 L-phenylalanine + 18 L-tyrosine  (cytoplasm)

4316. KLMA 20423 M9 cycle accumulation
   KLMA_20423_M9_misf => KLMA_20423_M9_misf2  (endoplasmic reticulum)

4317. KLMA 20423 M8 GLNG Golgi N linked glycosylation I sec Och1p complex
   GDP-alpha-D-mannose[Golgi] + KLMA 20423 M8[Golgi] => GDP[Golgi] + KLMA 20423 M8 GNG G1[Golgi]  (Golgi)

4318. KLMA 20423 M8 GLNG Golgi N linked glycosylation II sec MPOLI complex
   GDP-alpha-D-mannose[Golgi] + KLMA 20423 M8 GNG G1[Golgi] => GDP[Golgi] + KLMA 20423 M8 GNG G2[Golgi]  (Golgi)

4319. KLMA 20423 M8 GLNG Golgi N linked glycosylation III sec MPoLII complex
   7.8 GDP-alpha-D-mannose[Golgi] + KLMA 20423 M8 GNG G2[Golgi] => 7.8 GDP[Golgi] + KLMA 20423 M8 GNG G3[Golgi]  (Golgi)

4320. KLMA 20423 M8 GLNG Golgi N linked glycosylation II sec Mnn1p Mnn2p Mnn5p complex
   GDP-alpha-D-mannose[Golgi] + KLMA 20423 M8 GNG G3[Golgi] => GDP[Golgi] + KLMA 20423 M8 GNG G4[Golgi]  (Golgi)

4321. KLMA_20423_M8_GNG_G4 Mature
   KLMA 20423 M8 GNG G4[Golgi] => KLMA 20423 M8 GNG G4 mature[Golgi]  (Golgi)

4322. KLMA 20424 OG M1 ERAD2B
   KLMA_20424_OG_M1_misf => KLMA_20424_OG_M1_misf_G1  (endoplasmic reticulum)

4323. KLMA_20424_OG_M1_ER no real function3
   KLMA_20424_OG_M1_misf_G1 => KLMA_20424_OG_M1_misf_G2  (endoplasmic reticulum)

4324. KLMA_20424_OG_M1_ER no real function4
   KLMA_20424_OG_M1_misf_G2 => KLMA_20424_OG_M1_misf_G3  (endoplasmic reticulum)

4325. KLMA 20424 OG M1 GPImisfoldII
   KLMA_20424_OG_M1_misf_G3 => KLMA_20424_OG_M1_misf_G4  (endoplasmic reticulum)

4326. KLMA_20424_OG_M1_Survaliancecplx formation of misfoled protein_Yos9p_Hrd3p_Hrd1p_Usa1p_Der1p
   KLMA_20424_OG_M1_misf_G4 => KLMA_20424_OG_M1_misf_G5  (endoplasmic reticulum)

4327. KLMA_20424_degradation_misfolding_c
   KLMA 20424 misfolding => KLMA 20424 subunit  (cytoplasm)

4328. r_KLMA_20424_subunit_degradation
   596 ATP + 596 H2O + KLMA 20424 subunit => 596 H+ + 596 ADP + 596 phosphate + 40 L-glycine + 33 L-serine + 19 L-glutamate + 23 L-glutamine + 11 L-aspartate + 33 L-alanine + 14 L-asparagine + 15 L-arginine + 36 L-threonine + L-cysteine + 5 L-tryptophan + 12 L-methionine + 61 L-leucine + 34 L-valine + 32 L-isoleucine + 23 L-lysine + 19 L-proline + L-histidine + 29 L-phenylalanine + 19 L-tyrosine  (cytoplasm)

4329. KLMA 20424 OG M1 cycle accumulation
   KLMA_20424_OG_M1_misf => KLMA_20424_OG_M1_misf2  (endoplasmic reticulum)

4330. KLMA 20424 OG M1 GLOG Golgi O linked manosylation I sec Kre2p ktr1p ktr3p complex
   3 GDP-alpha-D-mannose[Golgi] + KLMA 20424 OG M1[Golgi] => 3 GDP[Golgi] + KLMA 20424 OG M1 GOG G1[Golgi]  (Golgi)

4331. KLMA 20424 OG M1 GLOG Golgi O linked manosylation II sec Mnn1p complex
   2 GDP-alpha-D-mannose[Golgi] + KLMA 20424 OG M1 GOG G1[Golgi] => 2 GDP[Golgi] + KLMA 20424 OG M1 GOG G2[Golgi]  (Golgi)

4332. KLMA_20424_OG_M1_GOG_G2 Mature
   KLMA 20424 OG M1 GOG G2[Golgi] => KLMA 20424 OG M1 GOG G2 mature[Golgi]  (Golgi)

4333. KLMA_20433_ERAD2B
   KLMA_20433_misf => KLMA_20433_misf_G1  (endoplasmic reticulum)

4334. KLMA_20433_ER no real function3
   KLMA_20433_misf_G1 => KLMA_20433_misf_G2  (endoplasmic reticulum)

4335. KLMA_20433_ER no real function4
   KLMA_20433_misf_G2 => KLMA_20433_misf_G3  (endoplasmic reticulum)

4336. KLMA 20433 GPImisfoldII
   KLMA_20433_misf_G3 => KLMA_20433_misf_G4  (endoplasmic reticulum)

4337. KLMA_20433_Survaliancecplx formation of misfoled protein_Yos9p_Hrd3p_Hrd1p_Usa1p_Der1p
   KLMA_20433_misf_G4 => KLMA_20433_misf_G5  (endoplasmic reticulum)

4338. KLMA 20433 ERAD sec Dsk2p Rad23p Uba1p complex
   KLMA 20433 misf G6 => KLMA 20433 misfolding  (cytoplasm)

4339. KLMA_20433_degradation_misfolding_c
   KLMA 20433 misfolding => KLMA 20433 subunit  (cytoplasm)

4340. r_KLMA_20433_subunit_degradation
   482 ATP + 482 H2O + KLMA 20433 subunit => 482 H+ + 482 ADP + 482 phosphate + 22 L-glycine + 28 L-serine + 18 L-glutamate + 24 L-glutamine + 12 L-aspartate + 31 L-alanine + 13 L-asparagine + 18 L-arginine + 20 L-threonine + 5 L-cysteine + 5 L-tryptophan + 13 L-methionine + 36 L-leucine + 30 L-valine + 23 L-isoleucine + 27 L-lysine + 20 L-proline + 2 L-histidine + 14 L-phenylalanine + 11 L-tyrosine  (cytoplasm)

4341. KLMA_20433_cycle_accumulation
   KLMA_20433_misf => KLMA_20433_misf2  (endoplasmic reticulum)

4342. KLMA_20433 Mature
   KLMA_20433[Golgi] => KLMA 20433 mature[Golgi]  (Golgi)

4343. KLMA_20462_ERAD2B
   KLMA_20462_misf => KLMA_20462_misf_G1  (endoplasmic reticulum)

4344. KLMA_20462_ER no real function3
   KLMA_20462_misf_G1 => KLMA_20462_misf_G2  (endoplasmic reticulum)

4345. KLMA_20462_ER no real function4
   KLMA_20462_misf_G2 => KLMA_20462_misf_G3  (endoplasmic reticulum)

4346. KLMA 20462 GPImisfoldII
   KLMA_20462_misf_G3 => KLMA_20462_misf_G4  (endoplasmic reticulum)

4347. KLMA_20462_Survaliancecplx formation of misfoled protein_Yos9p_Hrd3p_Hrd1p_Usa1p_Der1p
   KLMA_20462_misf_G4 => KLMA_20462_misf_G5  (endoplasmic reticulum)

4348. KLMA 20462 ERAD sec Dsk2p Rad23p Uba1p complex
   KLMA 20462 misf G6 => KLMA 20462 misfolding  (cytoplasm)

4349. KLMA_20462_degradation_misfolding_c
   KLMA 20462 misfolding => KLMA 20462 subunit  (cytoplasm)

4350. r_KLMA_20462_subunit_degradation
   803 ATP + 803 H2O + KLMA 20462 subunit => 803 H+ + 803 ADP + 803 phosphate + 51 L-glycine + 51 L-serine + 32 L-glutamate + 23 L-glutamine + 23 L-aspartate + 48 L-alanine + 15 L-asparagine + 18 L-arginine + 41 L-threonine + 18 L-cysteine + 7 L-tryptophan + 19 L-methionine + 58 L-leucine + 52 L-valine + 51 L-isoleucine + 21 L-lysine + 32 L-proline + 5 L-histidine + 34 L-phenylalanine + 20 L-tyrosine  (cytoplasm)

4351. KLMA_20462_cycle_accumulation
   KLMA_20462_misf => KLMA_20462_misf2  (endoplasmic reticulum)

4352. KLMA_20462 Mature
   KLMA_20462[Golgi] => KLMA 20462 mature[Golgi]  (Golgi)

4353. KLMA_20466 folding into mm
   KLMA_20466_peptide => KLMA_20466_folding  (mitochondrial membrane)

4354. KLMA_20466 Misfolding
   KLMA_20466_folding => KLMA_20466_misfolding  (mitochondrial membrane)

4355. KLMA_20466 Misfolding
   KLMA_20466_misfolding => KLMA_20466_subunit  (mitochondrial membrane)

4356. KLMA 20468 OG M1 M9 ERAD2B
   KLMA_20468_OG_M1_M9_misf => KLMA_20468_OG_M1_M9_misf_G1  (endoplasmic reticulum)

4357. KLMA 20468 OG M1 M9 GPImisfoldII
   KLMA_20468_OG_M1_M9_misf_G3 => KLMA_20468_OG_M1_M9_misf_G4  (endoplasmic reticulum)

4358. KLMA_20468_OG_M1_M9_Survaliancecplx formation of misfoled protein_Yos9p_Hrd3p_Hrd1p_Usa1p_Der1p
   KLMA_20468_OG_M1_M9_misf_G4 => KLMA_20468_OG_M1_M9_misf_G5  (endoplasmic reticulum)

4359. KLMA_20468_degradation_misfolding_c
   KLMA 20468 misfolding => KLMA 20468 subunit  (cytoplasm)

4360. r_KLMA_20468_subunit_degradation
   356 ATP + 356 H2O + KLMA 20468 subunit => 356 H+ + 356 ADP + 356 phosphate + 19 L-glycine + 23 L-serine + 14 L-glutamate + 8 L-glutamine + 15 L-aspartate + 14 L-alanine + 14 L-asparagine + 2 L-arginine + 20 L-threonine + 2 L-cysteine + 3 L-tryptophan + 4 L-methionine + 22 L-leucine + 19 L-valine + 15 L-isoleucine + 30 L-lysine + 17 L-proline + 7 L-histidine + 17 L-phenylalanine + 10 L-tyrosine  (cytoplasm)

4361. KLMA 20468 OG M1 M9 cycle accumulation
   KLMA_20468_OG_M1_M9_misf => KLMA_20468_OG_M1_M9_misf2  (endoplasmic reticulum)

4362. KLMA 20468 OG M1 M8 GLNG Golgi N linked glycosylation I sec Och1p complex
   3 GDP-alpha-D-mannose[Golgi] + KLMA 20468 OG M1 M8[Golgi] => 3 GDP[Golgi] + KLMA 20468 OG M1 M8 GNG G1[Golgi]  (Golgi)

4363. KLMA 20468 OG M1 M8 GLNG Golgi N linked glycosylation II sec MPOLI complex
   3 GDP-alpha-D-mannose[Golgi] + KLMA 20468 OG M1 M8 GNG G1[Golgi] => 3 GDP[Golgi] + KLMA 20468 OG M1 M8 GNG G2[Golgi]  (Golgi)

4364. KLMA 20468 OG M1 M8 GLNG Golgi N linked glycosylation III sec MPoLII complex
   23.4 GDP-alpha-D-mannose[Golgi] + KLMA 20468 OG M1 M8 GNG G2[Golgi] => 23.4 GDP[Golgi] + KLMA 20468 OG M1 M8 GNG G3[Golgi]  (Golgi)

4365. KLMA 20468 OG M1 M8 GLNG Golgi N linked glycosylation II sec Mnn1p Mnn2p Mnn5p complex
   3 GDP-alpha-D-mannose[Golgi] + KLMA 20468 OG M1 M8 GNG G3[Golgi] => 3 GDP[Golgi] + KLMA 20468 OG M1 M8 GNG G4[Golgi]  (Golgi)

4366. KLMA 20468 OG M1 M8 GNG G4 GLOG Golgi O linked manosylation I sec Kre2p ktr1p ktr3p complex
   9 GDP-alpha-D-mannose[Golgi] + KLMA 20468 OG M1 M8 GNG G4[Golgi] => 9 GDP[Golgi] + KLMA 20468 OG M1 M8 GNG G4 GOG G1[Golgi]  (Golgi)

4367. KLMA 20468 OG M1 M8 GNG G4 GLOG Golgi O linked manosylation II sec Mnn1p complex
   6 GDP-alpha-D-mannose[Golgi] + KLMA 20468 OG M1 M8 GNG G4 GOG G1[Golgi] => 6 GDP[Golgi] + KLMA 20468 OG M1 M8 GNG G4 GOG G2[Golgi]  (Golgi)

4368. KLMA_20468_OG_M1_M8_GNG_G4_GOG_G2 Mature
   KLMA 20468 OG M1 M8 GNG G4 GOG G2[Golgi] => KLMA 20468 OG M1 M8 GNG G4 GOG G2 mature[Golgi]  (Golgi)

4369. KLMA 20471 OG M1 M9 ERAD2B
   KLMA_20471_OG_M1_M9_misf => KLMA_20471_OG_M1_M9_misf_G1  (endoplasmic reticulum)

4370. KLMA 20471 OG M1 M9 GPImisfoldII
   KLMA_20471_OG_M1_M9_misf_G3 => KLMA_20471_OG_M1_M9_misf_G4  (endoplasmic reticulum)

4371. KLMA_20471_OG_M1_M9_Survaliancecplx formation of misfoled protein_Yos9p_Hrd3p_Hrd1p_Usa1p_Der1p
   KLMA_20471_OG_M1_M9_misf_G4 => KLMA_20471_OG_M1_M9_misf_G5  (endoplasmic reticulum)

4372. KLMA_20471_degradation_misfolding_c
   KLMA 20471 misfolding => KLMA 20471 subunit  (cytoplasm)

4373. r_KLMA_20471_subunit_degradation
   1298 ATP + 1298 H2O + KLMA 20471 subunit => 1298 H+ + 1298 ADP + 1298 phosphate + 66 L-glycine + 82 L-serine + 63 L-glutamate + 32 L-glutamine + 52 L-aspartate + 38 L-alanine + 59 L-asparagine + 30 L-arginine + 59 L-threonine + 31 L-cysteine + 3 L-tryptophan + 16 L-methionine + 115 L-leucine + 63 L-valine + 76 L-isoleucine + 60 L-lysine + 40 L-proline + 12 L-histidine + 62 L-phenylalanine + 41 L-tyrosine  (cytoplasm)

4374. KLMA 20471 OG M1 M9 cycle accumulation
   KLMA_20471_OG_M1_M9_misf => KLMA_20471_OG_M1_M9_misf2  (endoplasmic reticulum)

4375. KLMA 20471 OG M1 M8 GLNG Golgi N linked glycosylation I sec Och1p complex
   7 GDP-alpha-D-mannose[Golgi] + KLMA 20471 OG M1 M8[Golgi] => 7 GDP[Golgi] + KLMA 20471 OG M1 M8 GNG G1[Golgi]  (Golgi)

4376. KLMA 20471 OG M1 M8 GLNG Golgi N linked glycosylation II sec MPOLI complex
   7 GDP-alpha-D-mannose[Golgi] + KLMA 20471 OG M1 M8 GNG G1[Golgi] => 7 GDP[Golgi] + KLMA 20471 OG M1 M8 GNG G2[Golgi]  (Golgi)

4377. KLMA 20471 OG M1 M8 GLNG Golgi N linked glycosylation III sec MPoLII complex
   54.6 GDP-alpha-D-mannose[Golgi] + KLMA 20471 OG M1 M8 GNG G2[Golgi] => 54.6 GDP[Golgi] + KLMA 20471 OG M1 M8 GNG G3[Golgi]  (Golgi)

4378. KLMA 20471 OG M1 M8 GLNG Golgi N linked glycosylation II sec Mnn1p Mnn2p Mnn5p complex
   7 GDP-alpha-D-mannose[Golgi] + KLMA 20471 OG M1 M8 GNG G3[Golgi] => 7 GDP[Golgi] + KLMA 20471 OG M1 M8 GNG G4[Golgi]  (Golgi)

4379. KLMA 20471 OG M1 M8 GNG G4 GLOG Golgi O linked manosylation I sec Kre2p ktr1p ktr3p complex
   3 GDP-alpha-D-mannose[Golgi] + KLMA 20471 OG M1 M8 GNG G4[Golgi] => 3 GDP[Golgi] + KLMA 20471 OG M1 M8 GNG G4 GOG G1[Golgi]  (Golgi)

4380. KLMA 20471 OG M1 M8 GNG G4 GLOG Golgi O linked manosylation II sec Mnn1p complex
   2 GDP-alpha-D-mannose[Golgi] + KLMA 20471 OG M1 M8 GNG G4 GOG G1[Golgi] => 2 GDP[Golgi] + KLMA 20471 OG M1 M8 GNG G4 GOG G2[Golgi]  (Golgi)

4381. KLMA_20471_OG_M1_M8_GNG_G4_GOG_G2 Mature
   KLMA 20471 OG M1 M8 GNG G4 GOG G2[Golgi] => KLMA 20471 OG M1 M8 GNG G4 GOG G2 mature[Golgi]  (Golgi)

4382. KLMA_20484 folding into m
   KLMA 20484 peptide => KLMA 20484 folding  (mitochondrion)

4383. KLMA_20484 Misfolding
   KLMA 20484 folding => KLMA 20484 misfolding  (mitochondrion)

4384. KLMA_20484 Misfolding
   KLMA 20484 misfolding => KLMA 20484 subunit  (mitochondrion)

4385. KLMA 20485 M9 ERAD2B
   KLMA_20485_M9_misf => KLMA_20485_M9_misf_G1  (endoplasmic reticulum)

4386. KLMA 20485 M9 GPImisfoldII
   KLMA_20485_M9_misf_G3 => KLMA_20485_M9_misf_G4  (endoplasmic reticulum)

4387. KLMA_20485_M9_Survaliancecplx formation of misfoled protein_Yos9p_Hrd3p_Hrd1p_Usa1p_Der1p
   KLMA_20485_M9_misf_G4 => KLMA_20485_M9_misf_G5  (endoplasmic reticulum)

4388. KLMA_20485_degradation_misfolding_c
   KLMA 20485 misfolding => KLMA 20485 subunit  (cytoplasm)

4389. r_KLMA_20485_subunit_degradation
   328 ATP + 328 H2O + KLMA 20485 subunit => 328 H+ + 328 ADP + 328 phosphate + 24 L-glycine + 20 L-serine + 12 L-glutamate + 10 L-glutamine + 6 L-aspartate + 23 L-alanine + 6 L-asparagine + 15 L-arginine + 15 L-threonine + 5 L-cysteine + 6 L-tryptophan + 9 L-methionine + 22 L-leucine + 18 L-valine + 13 L-isoleucine + 13 L-lysine + 10 L-proline + 7 L-histidine + 13 L-phenylalanine + 7 L-tyrosine  (cytoplasm)

4390. KLMA 20485 M9 cycle accumulation
   KLMA_20485_M9_misf => KLMA_20485_M9_misf2  (endoplasmic reticulum)

4391. KLMA 20485 M8 GLNG Golgi N linked glycosylation I sec Och1p complex
   GDP-alpha-D-mannose[Golgi] + KLMA 20485 M8[Golgi] => GDP[Golgi] + KLMA 20485 M8 GNG G1[Golgi]  (Golgi)

4392. KLMA 20485 M8 GLNG Golgi N linked glycosylation II sec MPOLI complex
   GDP-alpha-D-mannose[Golgi] + KLMA 20485 M8 GNG G1[Golgi] => GDP[Golgi] + KLMA 20485 M8 GNG G2[Golgi]  (Golgi)

4393. KLMA 20485 M8 GLNG Golgi N linked glycosylation III sec MPoLII complex
   7.8 GDP-alpha-D-mannose[Golgi] + KLMA 20485 M8 GNG G2[Golgi] => 7.8 GDP[Golgi] + KLMA 20485 M8 GNG G3[Golgi]  (Golgi)

4394. KLMA 20485 M8 GLNG Golgi N linked glycosylation II sec Mnn1p Mnn2p Mnn5p complex
   GDP-alpha-D-mannose[Golgi] + KLMA 20485 M8 GNG G3[Golgi] => GDP[Golgi] + KLMA 20485 M8 GNG G4[Golgi]  (Golgi)

4395. KLMA_20485_M8_GNG_G4 Mature
   KLMA 20485 M8 GNG G4[Golgi] => KLMA 20485 M8 GNG G4 mature[Golgi]  (Golgi)

4396. KLMA 20490 M9 ERAD2B
   KLMA_20490_M9_misf => KLMA_20490_M9_misf_G1  (endoplasmic reticulum)

4397. KLMA 20490 M9 GPImisfoldII
   KLMA_20490_M9_misf_G3 => KLMA_20490_M9_misf_G4  (endoplasmic reticulum)

4398. KLMA_20490_M9_Survaliancecplx formation of misfoled protein_Yos9p_Hrd3p_Hrd1p_Usa1p_Der1p
   KLMA_20490_M9_misf_G4 => KLMA_20490_M9_misf_G5  (endoplasmic reticulum)

4399. KLMA_20490_degradation_misfolding_c
   KLMA 20490 misfolding => KLMA 20490 subunit  (cytoplasm)

4400. r_KLMA_20490_subunit_degradation
   699 ATP + 699 H2O + KLMA 20490 subunit => 699 H+ + 699 ADP + 699 phosphate + 50 L-glycine + 41 L-serine + 21 L-glutamate + 14 L-glutamine + 17 L-aspartate + 35 L-alanine + 19 L-asparagine + 20 L-arginine + 29 L-threonine + 11 L-cysteine + 17 L-tryptophan + 15 L-methionine + 58 L-leucine + 38 L-valine + 44 L-isoleucine + 20 L-lysine + 18 L-proline + 8 L-histidine + 39 L-phenylalanine + 25 L-tyrosine  (cytoplasm)

4401. KLMA 20490 M9 cycle accumulation
   KLMA_20490_M9_misf => KLMA_20490_M9_misf2  (endoplasmic reticulum)

4402. KLMA 20490 M8 GLNG Golgi N linked glycosylation I sec Och1p complex
   GDP-alpha-D-mannose[Golgi] + KLMA 20490 M8[Golgi] => GDP[Golgi] + KLMA 20490 M8 GNG G1[Golgi]  (Golgi)

4403. KLMA 20490 M8 GLNG Golgi N linked glycosylation II sec MPOLI complex
   GDP-alpha-D-mannose[Golgi] + KLMA 20490 M8 GNG G1[Golgi] => GDP[Golgi] + KLMA 20490 M8 GNG G2[Golgi]  (Golgi)

4404. KLMA 20490 M8 GLNG Golgi N linked glycosylation III sec MPoLII complex
   7.8 GDP-alpha-D-mannose[Golgi] + KLMA 20490 M8 GNG G2[Golgi] => 7.8 GDP[Golgi] + KLMA 20490 M8 GNG G3[Golgi]  (Golgi)

4405. KLMA 20490 M8 GLNG Golgi N linked glycosylation II sec Mnn1p Mnn2p Mnn5p complex
   GDP-alpha-D-mannose[Golgi] + KLMA 20490 M8 GNG G3[Golgi] => GDP[Golgi] + KLMA 20490 M8 GNG G4[Golgi]  (Golgi)

4406. KLMA_20490_M8_GNG_G4 Mature
   KLMA 20490 M8 GNG G4[Golgi] => KLMA 20490 M8 GNG G4 mature[Golgi]  (Golgi)

4407. KLMA_20505_ERAD2B
   KLMA_20505_misf => KLMA_20505_misf_G1  (endoplasmic reticulum)

4408. KLMA_20505_ER no real function3
   KLMA_20505_misf_G1 => KLMA_20505_misf_G2  (endoplasmic reticulum)

4409. KLMA_20505_ER no real function4
   KLMA_20505_misf_G2 => KLMA_20505_misf_G3  (endoplasmic reticulum)

4410. KLMA 20505 GPImisfoldII
   KLMA_20505_misf_G3 => KLMA_20505_misf_G4  (endoplasmic reticulum)

4411. KLMA_20505_Survaliancecplx formation of misfoled protein_Yos9p_Hrd3p_Hrd1p_Usa1p_Der1p
   KLMA_20505_misf_G4 => KLMA_20505_misf_G5  (endoplasmic reticulum)

4412. KLMA 20505 ERAD sec Dsk2p Rad23p Uba1p complex
   KLMA 20505 misf G6 => KLMA 20505 misfolding  (cytoplasm)

4413. KLMA_20505_degradation_misfolding_c
   KLMA 20505 misfolding => KLMA 20505 subunit  (cytoplasm)

4414. r_KLMA_20505_subunit_degradation
   1346 ATP + 1346 H2O + KLMA 20505 subunit => 1346 H+ + 1346 ADP + 1346 phosphate + 67 L-glycine + 97 L-serine + 57 L-glutamate + 39 L-glutamine + 51 L-aspartate + 44 L-alanine + 50 L-asparagine + 38 L-arginine + 57 L-threonine + 9 L-cysteine + 8 L-tryptophan + 30 L-methionine + 123 L-leucine + 58 L-valine + 99 L-isoleucine + 53 L-lysine + 39 L-proline + 19 L-histidine + 56 L-phenylalanine + 43 L-tyrosine  (cytoplasm)

4415. KLMA_20505_cycle_accumulation
   KLMA_20505_misf => KLMA_20505_misf2  (endoplasmic reticulum)

4416. KLMA_20505 Mature
   KLMA_20505[Golgi] => KLMA 20505 mature[Golgi]  (Golgi)

4417. KLMA_20544_ERAD2B
   KLMA_20544_misf => KLMA_20544_misf_G1  (endoplasmic reticulum)

4418. KLMA_20544_ER no real function3
   KLMA_20544_misf_G1 => KLMA_20544_misf_G2  (endoplasmic reticulum)

4419. KLMA_20544_ER no real function4
   KLMA_20544_misf_G2 => KLMA_20544_misf_G3  (endoplasmic reticulum)

4420. KLMA 20544 GPImisfoldII
   KLMA_20544_misf_G3 => KLMA_20544_misf_G4  (endoplasmic reticulum)

4421. KLMA_20544_Survaliancecplx formation of misfoled protein_Yos9p_Hrd3p_Hrd1p_Usa1p_Der1p
   KLMA_20544_misf_G4 => KLMA_20544_misf_G5  (endoplasmic reticulum)

4422. KLMA 20544 ERAD sec Dsk2p Rad23p Uba1p complex
   KLMA 20544 misf G6 => KLMA 20544 misfolding  (cytoplasm)

4423. KLMA_20544_degradation_misfolding_c
   KLMA 20544 misfolding => KLMA 20544 subunit  (cytoplasm)

4424. r_KLMA_20544_subunit_degradation
   794 ATP + 794 H2O + KLMA 20544 subunit => 794 H+ + 794 ADP + 794 phosphate + 44 L-glycine + 53 L-serine + 28 L-glutamate + 12 L-glutamine + 26 L-aspartate + 52 L-alanine + 15 L-asparagine + 24 L-arginine + 37 L-threonine + 13 L-cysteine + 11 L-tryptophan + 19 L-methionine + 61 L-leucine + 41 L-valine + 45 L-isoleucine + 21 L-lysine + 36 L-proline + 7 L-histidine + 35 L-phenylalanine + 32 L-tyrosine  (cytoplasm)

4425. KLMA_20544_cycle_accumulation
   KLMA_20544_misf => KLMA_20544_misf2  (endoplasmic reticulum)

4426. KLMA_20544 Mature
   KLMA_20544[Golgi] => KLMA 20544 mature[Golgi]  (Golgi)

4427. KLMA 20551 M9 ERAD2B
   KLMA_20551_M9_misf => KLMA_20551_M9_misf_G1  (endoplasmic reticulum)

4428. KLMA 20551 M9 GPImisfoldII
   KLMA_20551_M9_misf_G3 => KLMA_20551_M9_misf_G4  (endoplasmic reticulum)

4429. KLMA 20551 M9 sec Cue1p Ubc6p Ubc7p Hrd1p Hrd3p Der1p complex
   KLMA_20551_M9_misf_G4 => KLMA_20551_M9_misf_G5  (endoplasmic reticulum)

4430. KLMA 20551 M9 ERADM2 sec Cue1p Ubc6p Ubc7p Doa10p complex
   KLMA_20551_M9_misf_G4 => KLMA_20551_M9_misf_G5  (endoplasmic reticulum)

4431. KLMA_20551_degradation_misfolding_c
   KLMA 20551 misfolding => KLMA 20551 subunit  (cytoplasm)

4432. r_KLMA_20551_subunit_degradation
   656 ATP + 656 H2O + KLMA 20551 subunit => 656 H+ + 656 ADP + 656 phosphate + 31 L-glycine + 28 L-serine + 26 L-glutamate + 18 L-glutamine + 29 L-aspartate + 29 L-alanine + 20 L-asparagine + 27 L-arginine + 33 L-threonine + 4 L-cysteine + 8 L-tryptophan + 18 L-methionine + 51 L-leucine + 39 L-valine + 19 L-isoleucine + 32 L-lysine + 25 L-proline + 15 L-histidine + 27 L-phenylalanine + 27 L-tyrosine  (cytoplasm)

4433. KLMA 20551 M9 cycle accumulation
   KLMA_20551_M9_misf => KLMA_20551_M9_misf2  (endoplasmic reticulum)

4434. KLMA 20551 M8 GLNG Golgi N linked glycosylation I sec Och1p complex
   GDP-alpha-D-mannose[Golgi] + KLMA 20551 M8[Golgi] => GDP[Golgi] + KLMA 20551 M8 GNG G1[Golgi]  (Golgi)

4435. KLMA 20551 M8 GLNG Golgi N linked glycosylation II sec MPOLI complex
   GDP-alpha-D-mannose[Golgi] + KLMA 20551 M8 GNG G1[Golgi] => GDP[Golgi] + KLMA 20551 M8 GNG G2[Golgi]  (Golgi)

4436. KLMA 20551 M8 GLNG Golgi N linked glycosylation III sec MPoLII complex
   7.8 GDP-alpha-D-mannose[Golgi] + KLMA 20551 M8 GNG G2[Golgi] => 7.8 GDP[Golgi] + KLMA 20551 M8 GNG G3[Golgi]  (Golgi)

4437. KLMA 20551 M8 GLNG Golgi N linked glycosylation II sec Mnn1p Mnn2p Mnn5p complex
   GDP-alpha-D-mannose[Golgi] + KLMA 20551 M8 GNG G3[Golgi] => GDP[Golgi] + KLMA 20551 M8 GNG G4[Golgi]  (Golgi)

4438. KLMA_20551_M8_GNG_G4 Mature
   KLMA 20551 M8 GNG G4[Golgi] => KLMA 20551 M8 GNG G4 mature[Golgi]  (Golgi)

4439. KLMA_20551_M8_GNG_G4_mature_GLER3_final demand
   KLMA_20551_mature => KLMA_20551_folding  (endoplasmic reticulum)

4440. KLMA_20559 folding into m
   KLMA 20559 peptide => KLMA 20559 folding  (mitochondrion)

4441. KLMA_20559 Misfolding
   KLMA 20559 folding => KLMA 20559 misfolding  (mitochondrion)

4442. KLMA_20559 Misfolding
   KLMA 20559 misfolding => KLMA 20559 subunit  (mitochondrion)

4443. KLMA_20568 folding into m
   KLMA 20568 peptide => KLMA 20568 folding  (mitochondrion)

4444. KLMA_20568 Misfolding
   KLMA 20568 folding => KLMA 20568 misfolding  (mitochondrion)

4445. KLMA_20568 Misfolding
   KLMA 20568 misfolding => KLMA 20568 subunit  (mitochondrion)

4446. KLMA_20575 folding into m
   KLMA 20575 peptide => KLMA 20575 folding  (mitochondrion)

4447. KLMA_20575 Misfolding
   KLMA 20575 folding => KLMA 20575 misfolding  (mitochondrion)

4448. KLMA_20575 Misfolding
   KLMA 20575 misfolding => KLMA 20575 subunit  (mitochondrion)

4449. KLMA_20580_ERAD2B
   KLMA_20580_misf => KLMA_20580_misf_G1  (endoplasmic reticulum)

4450. KLMA_20580_ER no real function3
   KLMA_20580_misf_G1 => KLMA_20580_misf_G2  (endoplasmic reticulum)

4451. KLMA_20580_ER no real function4
   KLMA_20580_misf_G2 => KLMA_20580_misf_G3  (endoplasmic reticulum)

4452. KLMA 20580 GPImisfoldII
   KLMA_20580_misf_G3 => KLMA_20580_misf_G4  (endoplasmic reticulum)

4453. KLMA_20580_Survaliancecplx formation of misfoled protein_Yos9p_Hrd3p_Hrd1p_Usa1p_Der1p
   KLMA_20580_misf_G4 => KLMA_20580_misf_G5  (endoplasmic reticulum)

4454. KLMA 20580 ERAD sec Dsk2p Rad23p Uba1p complex
   KLMA 20580 misf G6 => KLMA 20580 misfolding  (cytoplasm)

4455. KLMA_20580_degradation_misfolding_c
   KLMA 20580 misfolding => KLMA 20580 subunit  (cytoplasm)

4456. r_KLMA_20580_subunit_degradation
   760 ATP + 760 H2O + KLMA 20580 subunit => 760 H+ + 760 ADP + 760 phosphate + 40 L-glycine + 55 L-serine + 20 L-glutamate + 14 L-glutamine + 20 L-aspartate + 45 L-alanine + 25 L-asparagine + 30 L-arginine + 38 L-threonine + 8 L-cysteine + 10 L-tryptophan + 20 L-methionine + 77 L-leucine + 57 L-valine + 36 L-isoleucine + 13 L-lysine + 25 L-proline + 7 L-histidine + 22 L-phenylalanine + 24 L-tyrosine  (cytoplasm)

4457. KLMA_20580_cycle_accumulation
   KLMA_20580_misf => KLMA_20580_misf2  (endoplasmic reticulum)

4458. KLMA_20580 Mature
   KLMA_20580[Golgi] => KLMA 20580 mature[Golgi]  (Golgi)

4459. KLMA_20586_ERAD2B
   KLMA_20586_misf => KLMA_20586_misf_G1  (endoplasmic reticulum)

4460. KLMA_20586_ER no real function3
   KLMA_20586_misf_G1 => KLMA_20586_misf_G2  (endoplasmic reticulum)

4461. KLMA_20586_ER no real function4
   KLMA_20586_misf_G2 => KLMA_20586_misf_G3  (endoplasmic reticulum)

4462. KLMA 20586 GPImisfoldII
   KLMA_20586_misf_G3 => KLMA_20586_misf_G4  (endoplasmic reticulum)

4463. KLMA_20586_Survaliancecplx formation of misfoled protein_Yos9p_Hrd3p_Hrd1p_Usa1p_Der1p
   KLMA_20586_misf_G4 => KLMA_20586_misf_G5  (endoplasmic reticulum)

4464. KLMA 20586 ERAD sec Dsk2p Rad23p Uba1p complex
   KLMA 20586 misf G6 => KLMA 20586 misfolding  (cytoplasm)

4465. KLMA_20586_degradation_misfolding_c
   KLMA 20586 misfolding => KLMA 20586 subunit  (cytoplasm)

4466. r_KLMA_20586_subunit_degradation
   391 ATP + 391 H2O + KLMA 20586 subunit => 391 H+ + 391 ADP + 391 phosphate + 27 L-glycine + 21 L-serine + 17 L-glutamate + 7 L-glutamine + 13 L-aspartate + 19 L-alanine + 15 L-asparagine + 9 L-arginine + 22 L-threonine + 9 L-cysteine + 8 L-tryptophan + 13 L-methionine + 33 L-leucine + 13 L-valine + 12 L-isoleucine + 17 L-lysine + 11 L-proline + 4 L-histidine + 19 L-phenylalanine + 13 L-tyrosine  (cytoplasm)

4467. KLMA_20586_cycle_accumulation
   KLMA_20586_misf => KLMA_20586_misf2  (endoplasmic reticulum)

4468. KLMA_20586 Mature
   KLMA_20586[Golgi] => KLMA 20586 mature[Golgi]  (Golgi)

4469. KLMA_20587_ERAD2B
   KLMA_20587_misf => KLMA_20587_misf_G1  (endoplasmic reticulum)

4470. KLMA_20587_ER no real function3
   KLMA_20587_misf_G1 => KLMA_20587_misf_G2  (endoplasmic reticulum)

4471. KLMA_20587_ER no real function4
   KLMA_20587_misf_G2 => KLMA_20587_misf_G3  (endoplasmic reticulum)

4472. KLMA 20587 GPImisfoldII
   KLMA_20587_misf_G3 => KLMA_20587_misf_G4  (endoplasmic reticulum)

4473. KLMA_20587_Survaliancecplx formation of misfoled protein_Yos9p_Hrd3p_Hrd1p_Usa1p_Der1p
   KLMA_20587_misf_G4 => KLMA_20587_misf_G5  (endoplasmic reticulum)

4474. KLMA 20587 ERAD sec Dsk2p Rad23p Uba1p complex
   KLMA 20587 misf G6 => KLMA 20587 misfolding  (cytoplasm)

4475. KLMA_20587_degradation_misfolding_c
   KLMA 20587 misfolding => KLMA 20587 subunit  (cytoplasm)